L-glutamate degradation XI (reductive Stickland reaction) in Enterobacter hormaechei
Subsystem of Enterobacter-Hormaechei (paromita98/RECONSTRUCTION-OF-GENOME-SCALE-METABOLIC-MODEL), a genome-scale metabolic model of Enterobacter hormaechei. It holds 9 reactions and 2 genes.

- H2O + NAD + L-Glutamate <=> H+ + NH3 + NADH + 2-Oxoglutarate in the cytosol. L-Glutamate:NAD+ oxidoreductase (deaminating) (EC 1.4.1.3), encoded by NZ_CP035385_1_1906406_1905066. KEGG R00243; MetaNetX MNXR100085.
- NAD + (S)-2-Hydroxyglutarate <=> H+ + NADH + 2-Oxoglutarate in the cytosol. (S)-alpha-hydroxyglutarate dehydrogenase (EC 1.1.1.399), encoded by NZ_CP035385_1_3855598_3854369. MetaNetX MNXR95630.
- NAD + 2-Hydroxyglutarate <=> H+ + NADH + 2-Oxoglutarate in the cytosol. rxn11732 (EC 1.1.1.399), encoded by NZ_CP035385_1_3855598_3854369. KEGG R08198; MetaNetX MNXR111769.
- NAD + (R)-2-Hydroxyglutarate <=> H+ + NADH + 2-Oxoglutarate in the cytosol. KETOGLUTREDUCT-RXN (EC 1.1.1.399), encoded by NZ_CP035385_1_3855598_3854369.
- Acetate + Butyryl-CoA <=> Acetyl-CoA + Butyrate in the cytosol. Butanoyl-CoA:acetate CoA-transferase (EC 2.8.3.8), no gene assigned. KEGG R01179; MetaNetX MNXR106854.
- Acetate + Acetoacetyl-CoA <=> Acetyl-CoA + Acetoacetate in the cytosol. Acetoacetyl-CoA:acetate CoA-transferase (EC 2.8.3.8), no gene assigned. KEGG R01359; MetaNetX MNXR95193.
- H+ + Acetyl-CoA + 3-Hydroxy-5-oxohexanoate <=> Acetate + 3-Hydroxy-5-oxohexanoyl-CoA in the cytosol. 3-hydroxy-5-oxohexanoyl-CoA:acetate CoA-transferase (EC 2.8.3.8), no gene assigned. KEGG R07832; MetaNetX MNXR111417.
- Acetate + Acyl-CoA => H+ + Acetyl-CoA + Alkanate in the cytosol. Acyl-CoA:acetate CoA-transferase (EC 2.8.3.8), no gene assigned. KEGG R00393; MetaNetX MNXR106511.
- Acetyl-CoA + Hexanoate <=> Acetate + Hexanoyl-CoA in the cytosol. Acetyl-CoA:hexanoate-CoA transferase (EC 2.8.3.8), no gene assigned.

Genes: NZ_CP035385_1_1906406_1905066, NZ_CP035385_1_3855598_3854369